Organism: Homo sapiens
Category: Metabolic

Description
A triglyceride (TG, triacylglycerol, TAG, or triacylglyceride) is an ester derived from glycerol and three fatty acids. Triglycerides are the main constituents of body fat in humans and other animals, as well as vegetable fat. They are also present in the blood to enable the bidirectional transference of adipose fat and blood glucose from the liver, and are a major component of human skin oils. (Wikipedia) De novo biosynthesis of triglycerides is also known as the phosphatidic acid pathway, and it is mainly associated with the liver and adipose tissue. All membrane-localized enzymes are coloured dark green in the image. First, dihydroxyacetone phosphate (or glycerone phosphate) from glycolysis is used by the cytosolic enzyme glycerol-3-phosphate dehydrogenase [NAD(+)] to synthesize sn-glycerol 3-phosphate. Second, the mitochondrial outer membrane enzyme glycerol-3-phosphate acyltransferase esterifies an acyl-group to the sn-1 position of sn-glycerol 3-phosphate to form 1-acyl-sn-glycerol 3-phosphate (lysophosphatidic acid or LPA). The next three steps are localized to the endoplasmic reticulum membrane. The enzyme 1-acyl-sn-glycerol-3-phosphate acyltransferase converts LPA into phosphatidic acid (1,2-diacyl-sn-glycerol 3-phosphate) by esterifying an acyl-group to the sn-2 position of the glycerol backbone. Next, magnesium-dependent phosphatidate phosphatase catalyzes the conversion of phosphatidic acid into diacylglycerol. Last, the enzyme diacylglycerol O-acyltransferase synthesizes triacylglycerol from diacylglycerol and a fatty acyl-CoA.

Reactions and transport
1. NADH + Dihydroxyacetone phosphate + Hydrogen Ion => NAD + Glycerol 3-phosphate; catalyst: Glycerol-3-phosphate dehydrogenase [NAD(+)], cytoplasmic (GPD1)
2. Dihomo-gamma-Linolenoyl-CoA + Glycerol 3-phosphate => Coenzyme A + LPA(20:3(8Z,11Z,14Z)/0:0); catalyst: Glycerol-3-phosphate acyltransferase 1, mitochondrial (GPAM)
3. Palmityl-CoA + LPA(20:3(8Z,11Z,14Z)/0:0) => Coenzyme A + PA(20:3(8Z,11Z,14Z)/16:0); catalyst: 1-acyl-sn-glycerol-3-phosphate acyltransferase alpha (AGPAT1)
4. Water + PA(20:3(8Z,11Z,14Z)/16:0) => Phosphate + DG(20:3(8Z,11Z,14Z)/16:0/0:0); catalyst: Phosphatidate phosphatase LPIN1 (LPIN1)
5. Clupanodonoyl-CoA + DG(20:3(8Z,11Z,14Z)/16:0/0:0) => Coenzyme A + TG(20:3(8Z,11Z,14Z)/16:0/22:5(7Z,10Z,13Z,16Z,19Z)); catalyst: Diacylglycerol O-acyltransferase 1 (DGAT1)

Linked pathways
Glycolysis via Dihydroxyacetone phosphate

Proteins
Glycerol-3-phosphate acyltransferase 1, mitochondrial (GPAM, Q9HCL2); Glycerol-3-phosphate dehydrogenase [NAD(+)], cytoplasmic (GPD1, P21695); 1-acyl-sn-glycerol-3-phosphate acyltransferase alpha (AGPAT1, Q99943); Diacylglycerol O-acyltransferase 1 (DGAT1, O75907); Phosphatidate phosphatase LPIN1 (LPIN1, Q14693)

Metabolites
Clupanodonoyl-CoA; Coenzyme A; DG(20:3(8Z,11Z,14Z)/16:0/0:0); Dihomo-gamma-Linolenoyl-CoA; Dihydroxyacetone phosphate; Glycerol 3-phosphate; Hydrogen Ion; LPA(20:3(8Z,11Z,14Z)/0:0); NAD; NADH; PA(20:3(8Z,11Z,14Z)/16:0); Palmityl-CoA; Phosphate; TG(20:3(8Z,11Z,14Z)/16:0/22:5(7Z,10Z,13Z,16Z,19Z)); Water

References
PMID 18238778, PMID 21873652, PMID 16214399, PMID 8944226, PMID 24549054, PMID 7772607, PMID 14702039, PMID 17974005

Pathway: De Novo Triacylglycerol Biosynthesis TG(20:3(8Z,11Z,14Z)/16:0/22:5(7Z,10Z,13Z,16Z,19Z)) (SMP0034986, PW035888)